A KEGG organism pathway
Organism: Brevundimonas sp. AJA228-03 (Prokaryotes > Bacteria > Alphaproteobacteria > Brevundimonas) (part 1 of 2)
Derived from the reference map by orthology, which does not show that the pathway is active here.

[Reaction sequence 1]
Step 1: D-Fructose 6-phosphate + D-Glyceraldehyde 3-phosphate <=> D-Erythrose 4-phosphate + D-Xylulose 5-phosphate (R01067, EC 2.2.1.1). Catalysed by transketolase: tkt (HZ989_13065).
Step 2: D-Erythrose 4-phosphate + D-Fructose 6-phosphate <=> Sedoheptulose 7-phosphate + D-Glyceraldehyde 3-phosphate. Sedoheptulose 7-phosphate + D-Glyceraldehyde 3-phosphate <=> D-Erythrose 4-phosphate + D-Fructose 6-phosphate (R08575, EC 2.2.1.2). Catalysed by transaldolase: fsa (HZ989_02975).
Step 3: Sedoheptulose 7-phosphate + D-Glyceraldehyde 3-phosphate <=> D-Ribose 5-phosphate + D-Xylulose 5-phosphate (R01641, EC 2.2.1.1). Catalysed by transketolase: tkt.
Step 4: D-Xylulose 5-phosphate <=> D-Ribulose 5-phosphate. D-Ribulose 5-phosphate <=> D-Xylulose 5-phosphate (R01529, EC 5.1.3.1). Catalysed by ribulose-phosphate 3-epimerase: HZ989_02650.
Step 5: D-Ribulose 5-phosphate <=> D-Ribose 5-phosphate. D-Ribose 5-phosphate <=> D-Ribulose 5-phosphate (R01056, EC 5.3.1.6). Catalysed by ribose 5-phosphate isomerase A: rpiA (HZ989_06815).

[Reaction sequence 2]
Step 1: beta-D-Glucose 6-phosphate <=> D-Glucono-1,5-lactone 6-phosphate. beta-D-Glucose 6-phosphate + NADP+ <=> D-Glucono-1,5-lactone 6-phosphate + NADPH + H+ (R02736, EC 1.1.1.363, 1.1.1.49). Catalysed by glucose-6-phosphate 1-dehydrogenase: zwf (HZ989_13995).
Step 2: D-Glucono-1,5-lactone 6-phosphate <=> 6-Phospho-D-gluconate. D-Glucono-1,5-lactone 6-phosphate + H2O <=> 6-Phospho-D-gluconate (R02035, EC 3.1.1.31). Catalysed by 6-phosphogluconolactonase: pgl (HZ989_14000).
Step 3: 6-Phospho-D-gluconate <=> 2-Dehydro-3-deoxy-6-phospho-D-gluconate. 6-Phospho-D-gluconate <=> 2-Dehydro-3-deoxy-6-phospho-D-gluconate + H2O (R02036, EC 4.2.1.12). Catalysed by phosphogluconate dehydratase: HZ989_14005.
Step 4: 2-Dehydro-3-deoxy-6-phospho-D-gluconate <=> D-Glyceraldehyde 3-phosphate + Pyruvate (R05605, EC 4.1.2.14). Catalysed by 2-dehydro-3-deoxyphosphogluconate aldolase / (4S)-4-hydroxy-2-oxoglutarate aldolase: HZ989_14745.

[Reaction sequence 3]
Step 1: Phosphoenolpyruvate + CO2 <=> Oxaloacetate. Orthophosphate + Oxaloacetate <=> H2O + Phosphoenolpyruvate + CO2 (R00345, EC 4.1.1.31). Catalysed by phosphoenolpyruvate carboxylase: ppc (HZ989_03645).
Step 2: Oxaloacetate <=> (S)-Malate. (S)-Malate + NAD+ <=> Oxaloacetate + NADH + H+ (R00342, EC 1.1.1.37). Catalysed by malate dehydrogenase: mdh (HZ989_02735).

[Reaction sequence 4]
Step 1: (S)-Malate <=> Pyruvate + CO2. (S)-Malate + NADP+ <=> Pyruvate + CO2 + NADPH + H+ (R00216, EC 1.1.1.40). Catalysed by malate dehydrogenase (oxaloacetate-decarboxylating)(NADP+): HZ989_03030.
Step 2: Pyruvate <=> Phosphoenolpyruvate. ATP + Pyruvate + Orthophosphate <=> AMP + Phosphoenolpyruvate + Diphosphate (R00206, EC 2.7.9.1). Catalysed by pyruvate, orthophosphate dikinase: HZ989_06000.

[Reaction sequence 5 (genes listed for only part of it)]
Step 1: CO2 + D-Ribulose 1,5-bisphosphate <=> 3-Phospho-D-glycerate. Reaction R00024. No gene is listed for this step.
Step 2: 3-Phospho-D-glycerate <=> 3-Phospho-D-glyceroyl phosphate. ATP + 3-Phospho-D-glycerate <=> ADP + 3-Phospho-D-glyceroyl phosphate (R01512, EC 2.7.2.3). Catalysed by phosphoglycerate kinase: HZ989_13100.
Step 3: 3-Phospho-D-glyceroyl phosphate <=> D-Glyceraldehyde 3-phosphate. D-Glyceraldehyde 3-phosphate + Orthophosphate + NAD+ <=> 3-Phospho-D-glyceroyl phosphate + NADH + H+ (R01061, EC 1.2.1.12). Catalysed by glyceraldehyde 3-phosphate dehydrogenase (phosphorylating): gap (HZ989_13090).
Step 4: D-Glyceraldehyde 3-phosphate <=> Glycerone phosphate (R01015, EC 5.3.1.1). Catalysed by triosephosphate isomerase (TIM): HZ989_10170.
Step 5: D-Glyceraldehyde 3-phosphate + Glycerone phosphate <=> D-Fructose 1,6-bisphosphate. D-Fructose 1,6-bisphosphate <=> Glycerone phosphate + D-Glyceraldehyde 3-phosphate (R01068, EC 4.1.2.13). Catalysed by fructose-bisphosphate aldolase, class II: HZ989_13105.
Step 6: D-Fructose 1,6-bisphosphate <=> D-Fructose 6-phosphate. D-Fructose 1,6-bisphosphate + H2O <=> D-Fructose 6-phosphate + Orthophosphate (R00762, EC 3.1.3.11). Catalysed by fructose-1,6-bisphosphatase II / sedoheptulose-1,7-bisphosphatase: glpX (HZ989_09710).
Step 7: D-Fructose 6-phosphate + D-Glyceraldehyde 3-phosphate <=> D-Erythrose 4-phosphate + D-Xylulose 5-phosphate. Reaction R01067 (tkt), as in step 1 of reaction sequence 1.
Step 8: D-Erythrose 4-phosphate + Glycerone phosphate <=> Sedoheptulose 1,7-bisphosphate. Sedoheptulose 1,7-bisphosphate <=> Glycerone phosphate + D-Erythrose 4-phosphate (R01829, EC 4.1.2.13). Catalysed by fructose-bisphosphate aldolase, class II: HZ989_13105.
Step 9: From the product of step 7: D-Erythrose 4-phosphate + D-Fructose 6-phosphate <=> Sedoheptulose 7-phosphate + D-Glyceraldehyde 3-phosphate. Reaction R08575 (fsa), as in step 2 of reaction sequence 1.
Step 10: From the product of step 8: Sedoheptulose 1,7-bisphosphate <=> Sedoheptulose 7-phosphate. Sedoheptulose 1,7-bisphosphate + H2O <=> Sedoheptulose 7-phosphate + Orthophosphate (R01845, EC 3.1.3.11, 3.1.3.37). Catalysed by fructose-1,6-bisphosphatase II / sedoheptulose-1,7-bisphosphatase: glpX.
Step 11: Sedoheptulose 7-phosphate + D-Glyceraldehyde 3-phosphate <=> D-Ribose 5-phosphate + D-Xylulose 5-phosphate. Reaction R01641 (tkt), as in step 3 of reaction sequence 1.
Step 12: D-Ribose 5-phosphate <=> D-Ribulose 5-phosphate. Reaction R01056 (rpiA), as in step 5 of reaction sequence 1.
Step 13: From the product of step 11: D-Xylulose 5-phosphate <=> D-Ribulose 5-phosphate. Reaction R01529 (HZ989_02650), as in step 4 of reaction sequence 1.
Step 14: D-Ribulose 5-phosphate <=> D-Ribulose 1,5-bisphosphate. Reaction R01523. No gene is listed for this step.

[Reaction sequence 6 (genes listed for only part of it)]
Step 1: beta-D-Glucose 6-phosphate <=> D-Glucono-1,5-lactone 6-phosphate. Reaction R02736 (zwf), as in step 1 of reaction sequence 2. Alternatively: beta-D-Glucose 6-phosphate + NAD+ <=> D-Glucono-1,5-lactone 6-phosphate + NADH + H+ (R10907, EC 1.1.1.363). Catalysed by glucose-6-phosphate 1-dehydrogenase: zwf.
Step 2: D-Glucono-1,5-lactone 6-phosphate <=> 6-Phospho-D-gluconate. Reaction R02035 (pgl), as in step 2 of reaction sequence 2.
Step 3: 6-Phospho-D-gluconate <=> D-Ribulose 5-phosphate. Reaction R01528 or R10221. No gene is listed for this step.
Step 4: D-Ribulose 5-phosphate <=> D-Xylulose 5-phosphate. Reaction R01529 (HZ989_02650), as in step 4 of reaction sequence 1.
Step 5: From the product of step 3: D-Ribulose 5-phosphate <=> D-Ribose 5-phosphate. Reaction R01056 (rpiA), as in step 5 of reaction sequence 1.
Step 6: D-Ribose 5-phosphate + D-Xylulose 5-phosphate <=> Sedoheptulose 7-phosphate + D-Glyceraldehyde 3-phosphate. Reaction R01641 (tkt), as in step 3 of reaction sequence 1.
Step 7: Sedoheptulose 7-phosphate + D-Glyceraldehyde 3-phosphate <=> D-Erythrose 4-phosphate + D-Fructose 6-phosphate. Reaction R08575 (fsa), as in step 2 of reaction sequence 1.
Step 8: D-Erythrose 4-phosphate + D-Xylulose 5-phosphate <=> D-Fructose 6-phosphate + D-Glyceraldehyde 3-phosphate. Reaction R01067 (tkt), as in step 1 of reaction sequence 1.
Step 9: D-Fructose 6-phosphate <=> alpha-D-Glucose 6-phosphate. alpha-D-Glucose 6-phosphate <=> D-Fructose 6-phosphate (R13199, EC 5.3.1.9). Catalysed by glucose-6-phosphate isomerase: pgi (HZ989_01420).
Step 10: alpha-D-Glucose 6-phosphate <=> beta-D-Glucose 6-phosphate (R02739, EC 5.3.1.9). Catalysed by glucose-6-phosphate isomerase: pgi.

[Reaction sequence 7 (genes listed for only part of it)]
Step 1: Acetyl-CoA <=> Pyruvate. Reaction R01196 or R10866. No gene is listed for this step.
Step 2: Pyruvate <=> Phosphoenolpyruvate. Reaction R00206 (HZ989_06000), as in step 2 of reaction sequence 4.
Step 3: Phosphoenolpyruvate <=> Oxaloacetate. Reaction R00345 (ppc), as in step 1 of reaction sequence 3.
Step 4: Oxaloacetate <=> (S)-Malate. Reaction R00342 (mdh), as in step 2 of reaction sequence 3.
Step 5: (S)-Malate <=> Fumarate. Reaction R01082. No gene is listed for this step.
Step 6: Fumarate <=> Succinate. Quinone + Succinate <=> Hydroquinone + Fumarate (R02164, EC 1.3.5.1). Catalysed by succinate dehydrogenase flavoprotein subunit: HZ989_02765; succinate dehydrogenase iron-sulfur subunit: HZ989_02770; succinate dehydrogenase cytochrome b subunit: sdhC (HZ989_02755); succinate dehydrogenase membrane anchor subunit: sdhD (HZ989_02760).
Step 7: Succinate <=> Succinyl-CoA. ATP + Succinate + CoA <=> ADP + Orthophosphate + Succinyl-CoA (R00405, EC 6.2.1.5). Catalysed by succinyl-CoA synthetase alpha subunit: sucD (HZ989_03220); succinyl-CoA synthetase beta subunit: sucC (HZ989_03215).
Step 8: Succinyl-CoA <=> 2-Oxoglutarate. Reaction R01197. No gene is listed for this step.
Step 9: 2-Oxoglutarate <=> Isocitrate. Isocitrate + NADP+ <=> 2-Oxoglutarate + CO2 + NADPH + H+ (R00267, EC 1.1.1.42). Catalysed by isocitrate dehydrogenase: HZ989_13630.
Step 10: Isocitrate <=> cis-Aconitate. Isocitrate <=> cis-Aconitate + H2O (R01900, EC 4.2.1.3). Catalysed by aconitate hydratase: acnA (HZ989_00860).
Step 11: cis-Aconitate <=> Citrate. Citrate <=> cis-Aconitate + H2O (R01325, EC 4.2.1.3). Catalysed by aconitate hydratase: acnA.
Step 12: Citrate <=> (3S)-Citryl-CoA. Reaction R01322. No gene is listed for this step.
Step 13: (3S)-Citryl-CoA <=> Oxaloacetate + Acetyl-CoA. Reaction R00354. No gene is listed for this step.

[Reaction sequence 8 (genes listed for only part of it)]
Step 1: Acetyl-CoA <=> Acetoacetyl-CoA. 2 Acetyl-CoA <=> CoA + Acetoacetyl-CoA (R00238, EC 2.3.1.16, 2.3.1.9). Catalysed by acetyl-CoA C-acetyltransferase: HZ989_00530, HZ989_01070, HZ989_04200, HZ989_08415, HZ989_08450, HZ989_12425; acetyl-CoA acyltransferase: HZ989_04200, HZ989_08620.
Step 2: Acetoacetyl-CoA <=> (R)-3-Hydroxybutanoyl-CoA. (R)-3-Hydroxybutanoyl-CoA + NADP+ <=> Acetoacetyl-CoA + NADPH + H+ (R01977, EC 1.1.1.36). Catalysed by acetoacetyl-CoA reductase: phbB (HZ989_14900).
Step 3: (R)-3-Hydroxybutanoyl-CoA <=> Crotonoyl-CoA. (R)-3-Hydroxybutanoyl-CoA <=> Crotonoyl-CoA + H2O (R03027, EC 4.2.1.55). Catalysed by 3-hydroxybutyryl-CoA dehydratase: HZ989_10690.
Step 4: Crotonoyl-CoA <=> (2S)-Ethylmalonyl-CoA. Reaction R09291. No gene is listed for this step.
Step 5: (2S)-Ethylmalonyl-CoA <=> (2R)-Ethylmalonyl-CoA (R09979, EC 5.1.99.1). Catalysed by methylmalonyl-CoA/ethylmalonyl-CoA epimerase: mce (HZ989_09960).
Step 6: (2R)-Ethylmalonyl-CoA <=> (2S)-Methylsuccinyl-CoA. Reaction R09292. No gene is listed for this step.
Step 7: (2S)-Methylsuccinyl-CoA <=> 2-Methylfumaryl-CoA. Reaction R09293. No gene is listed for this step.
Step 8: 2-Methylfumaryl-CoA <=> L-erythro-3-Methylmalyl-CoA. Reaction R05076. No gene is listed for this step.
Step 9: L-erythro-3-Methylmalyl-CoA <=> Propanoyl-CoA + Glyoxylate. Reaction R00934. No gene is listed for this step.
Step 10: Glyoxylate <=> L-Malyl-CoA. Reaction R00473. No gene is listed for this step.
Step 11: L-Malyl-CoA <=> (S)-Malate. Reaction R10612. No gene is listed for this step.
Step 12: From the product of step 9: Propanoyl-CoA <=> (S)-Methylmalonyl-CoA. ATP + Propanoyl-CoA + HCO3- <=> ADP + Orthophosphate + (S)-Methylmalonyl-CoA (R01859, EC 6.4.1.3). Catalysed by propionyl-CoA carboxylase alpha subunit: HZ989_12775; propionyl-CoA carboxylase beta subunit: HZ989_12790.
Step 13: (S)-Methylmalonyl-CoA <=> (R)-Methylmalonyl-CoA. (R)-Methylmalonyl-CoA <=> (S)-Methylmalonyl-CoA (R02765, EC 5.1.99.1). Catalysed by methylmalonyl-CoA/ethylmalonyl-CoA epimerase: mce.
Step 14: (R)-Methylmalonyl-CoA <=> Succinyl-CoA (R00833, EC 5.4.99.2). Catalysed by methylmalonyl-CoA mutase: scpA (HZ989_00080), HZ989_00085.

[Reaction sequence 9 (genes listed for only part of it)]
Step 1: D-Galacturonate <=> D-Tagaturonate (R01983, EC 5.3.1.12). Catalysed by glucuronate isomerase: uxaC (HZ989_07665).
Step 2: D-Tagaturonate <=> D-Altronate. Reaction R02555. No gene is listed for this step.
Step 3: D-Altronate <=> 2-Dehydro-3-deoxy-D-gluconate. Reaction R01540. No gene is listed for this step.
Step 4: 2-Dehydro-3-deoxy-D-gluconate <=> 2-Dehydro-3-deoxy-6-phospho-D-gluconate. ATP + 2-Dehydro-3-deoxy-D-gluconate <=> ADP + 2-Dehydro-3-deoxy-6-phospho-D-gluconate (R01541, EC 2.7.1.45). Catalysed by 2-dehydro-3-deoxygluconokinase: HZ989_00115.
Step 5: 2-Dehydro-3-deoxy-6-phospho-D-gluconate <=> Pyruvate + D-Glyceraldehyde 3-phosphate. Reaction R05605 (HZ989_14745), as in step 4 of reaction sequence 2.

[Reaction sequence 10 (genes listed for only part of it)]
Step 1: S,S-Dimethyl-beta-propiothetin <=> 3-(Methylthio)propanoate. Reaction R10333. No gene is listed for this step.
Step 2: 3-(Methylthio)propanoate <=> 3-(Methylthio)propanoyl-CoA. ATP + 3-(Methylthio)propanoate + CoA <=> AMP + Diphosphate + 3-(Methylthio)propanoyl-CoA (R10820, EC 6.2.1.44). Catalysed by 3-(methylthio)propionyl---CoA ligase: HZ989_11140.
Step 3: 3-(Methylthio)propanoyl-CoA <=> 3-(Methylthio)acryloyl-CoA. 3-(Methylthio)propanoyl-CoA + Acceptor <=> 3-(Methylthio)acryloyl-CoA + Reduced acceptor (R11130, EC 1.3.99.41). Catalysed by 3-(methylsulfanyl)propanoyl-CoA dehydrogenase: HZ989_11890, HZ989_14855.
Step 4: 3-(Methylthio)acryloyl-CoA <=> Methanethiol + Acetaldehyde. Reaction R10936. No gene is listed for this step.

[Further reactions]
* Acetyl-CoA <=> Malonyl-CoA. ATP + Acetyl-CoA + HCO3- <=> ADP + Orthophosphate + Malonyl-CoA (R00742, EC 6.4.1.2). Catalysed by acetyl-CoA carboxylase, biotin carboxylase subunit: accC (HZ989_10530); acetyl-CoA carboxylase carboxyl transferase subunit alpha: HZ989_08945; acetyl-CoA carboxylase carboxyl transferase subunit beta: HZ989_00485; acetyl-CoA carboxylase biotin carboxyl carrier protein: accB (HZ989_10525).
* 3-Hydroxypropionyl-CoA <=> Propenoyl-CoA. 3-Hydroxypropionyl-CoA <=> Propenoyl-CoA + H2O (R03045, EC 4.2.1.17). Catalysed by 3-hydroxyacyl-CoA dehydrogenase / enoyl-CoA hydratase / 3-hydroxybutyryl-CoA epimerase: HZ989_01075.
* Crotonoyl-CoA <=> (S)-3-Hydroxybutanoyl-CoA. (S)-3-Hydroxybutanoyl-CoA <=> Crotonoyl-CoA + H2O (R03026, EC 4.2.1.17). Catalysed by 3-hydroxyacyl-CoA dehydrogenase / enoyl-CoA hydratase / 3-hydroxybutyryl-CoA epimerase: HZ989_01075.
* (S)-3-Hydroxybutanoyl-CoA <=> Acetoacetyl-CoA. (S)-3-Hydroxybutanoyl-CoA + NAD+ <=> Acetoacetyl-CoA + NADH + H+ (R01975, EC 1.1.1.35). Catalysed by 3-hydroxyacyl-CoA dehydrogenase / enoyl-CoA hydratase / 3-hydroxybutyryl-CoA epimerase: HZ989_01075.
* 2-Hydroxy-2,4-pentadienoate <=> 4-Hydroxy-2-oxopentanoate. 2-Hydroxy-2,4-pentadienoate + H2O <=> 4-Hydroxy-2-oxopentanoate (R02601, EC 4.2.1.80). Catalysed by 2-keto-4-pentenoate hydratase: HZ989_00095.
* Oxaloacetate + Acetyl-CoA <=> Citrate. Citrate + CoA <=> Acetyl-CoA + H2O + Oxaloacetate (R00351, EC 2.3.3.1). Catalysed by citrate synthase: gltA (HZ989_10220), HZ989_15105.
* Isocitrate <=> Oxalosuccinate. Isocitrate + NADP+ <=> Oxalosuccinate + NADPH + H+ (R01899, EC 1.1.1.42). Catalysed by isocitrate dehydrogenase: HZ989_13630.
* Oxalosuccinate <=> 2-Oxoglutarate. Oxalosuccinate <=> 2-Oxoglutarate + CO2 (R00268, EC 1.1.1.42). Catalysed by isocitrate dehydrogenase: HZ989_13630.
* 2-Oxoglutarate <=> L-Glutamate. L-Glutamate + NADP+ + H2O <=> 2-Oxoglutarate + Ammonia + NADPH + H+ (R00248, EC 1.4.1.13). Catalysed by glutamate synthase (NADPH) large chain: gltB (HZ989_15050); glutamate synthase (NADPH) small chain: HZ989_15045.
* 5-Oxopentanoate <=> Glutarate. 5-Oxopentanoate + NAD+ + H2O <=> Glutarate + NADH + H+ (R02401, EC 1.2.1.20). Catalysed by succinate-semialdehyde dehydrogenase / glutarate-semialdehyde dehydrogenase: HZ989_02090.
* Glutarate <=> Glutaryl-CoA. Glutarate + Succinyl-CoA <=> Glutaryl-CoA + Succinate (R13035, EC 2.8.3.-). Catalysed by glutaryl-CoA transferase: HZ989_03240.
* Glutaryl-CoA <=> Crotonoyl-CoA. Glutaryl-CoA + Electron-transferring flavoprotein <=> Crotonoyl-CoA + Reduced electron-transferring flavoprotein + CO2 (R02488, EC 1.3.8.6). Catalysed by glutaryl-CoA dehydrogenase: HZ989_03425.
* L-2-Aminoadipate 6-semialdehyde <=> L-2-Aminoadipate (R13037). Catalysed by L-aminoadipate-semialdehyde dehydrogenase: HZ989_14540.
* Glycine <=> L-Serine. 5,10-Methylenetetrahydrofolate + Glycine + H2O <=> Tetrahydrofolate + L-Serine (R00945, EC 2.1.2.1). Catalysed by glycine hydroxymethyltransferase: HZ989_09570.
* Hydroxypyruvate <=> D-Glycerate. D-Glycerate + NAD+ <=> Hydroxypyruvate + NADH + H+ (R01388, EC 1.1.1.26). Catalysed by glyoxylate reductase: HZ989_03590.
* 2-Phospho-D-glycerate <=> Phosphoenolpyruvate. 2-Phospho-D-glycerate <=> Phosphoenolpyruvate + H2O (R00658, EC 4.2.1.11). Catalysed by enolase 1/2/3: eno (HZ989_11680).
* trans-Cinnamate <=> cis-3-(3-Carboxyethenyl)-3,5-cyclohexadiene-1,2-diol. trans-Cinnamate + Oxygen + NADH + H+ <=> cis-3-(3-Carboxyethenyl)-3,5-cyclohexadiene-1,2-diol + NAD+ (R06783, EC 1.14.12.19). Catalysed by 3-phenylpropionate/trans-cinnamate dioxygenase ferredoxin reductase component: HZ989_08025, HZ989_08535.
* trans-3-Hydroxycinnamate <=> trans-2,3-Dihydroxycinnamate. trans-3-Hydroxycinnamate + Oxygen + NADH + H+ <=> trans-2,3-Dihydroxycinnamate + H2O + NAD+ (R06787, EC 1.14.13.127). Catalysed by 3-(3-hydroxy-phenyl)propionate hydroxylase: HZ989_13580.
* 5-Carboxy-2-pentenoyl-CoA <=> (3S)-3-Hydroxyadipyl-CoA. 5-Carboxy-2-pentenoyl-CoA + H2O <=> (3S)-3-Hydroxyadipyl-CoA (R06942, EC 4.2.1.17). Catalysed by 3-hydroxyacyl-CoA dehydrogenase / enoyl-CoA hydratase / 3-hydroxybutyryl-CoA epimerase: HZ989_01075.
* (3S)-3-Hydroxyadipyl-CoA <=> 3-Oxoadipyl-CoA. (3S)-3-Hydroxyadipyl-CoA + NAD+ <=> 3-Oxoadipyl-CoA + NADH + H+ (R06941, EC 1.1.1.157, 1.1.1.35). Catalysed by 3-hydroxybutyryl-CoA dehydrogenase: HZ989_02830, HZ989_08615; 3-hydroxyacyl-CoA dehydrogenase / enoyl-CoA hydratase / 3-hydroxybutyryl-CoA epimerase: HZ989_01075.
* 3-Oxoadipyl-CoA <=> Succinyl-CoA. Succinyl-CoA + Acetyl-CoA <=> CoA + 3-Oxoadipyl-CoA (R00829, EC 2.3.1.16). Catalysed by acetyl-CoA acyltransferase: HZ989_04200, HZ989_08620.
* Acetate <=> Acetyl-CoA. ATP + Acetate + CoA <=> AMP + Diphosphate + Acetyl-CoA (R00235, EC 6.2.1.1). Catalysed by acetyl-CoA synthetase: acs (HZ989_06160).
* Formate + Tetrahydrofolate <=> 10-Formyltetrahydrofolate. Tetrahydrofolate + Formate + ATP <=> ADP + Orthophosphate + 10-Formyltetrahydrofolate (R00943, EC 6.3.4.3). Catalysed by formate--tetrahydrofolate ligase: HZ989_11985.
* 10-Formyltetrahydrofolate <=> 5,10-Methenyltetrahydrofolate. 5,10-Methenyltetrahydrofolate + H2O <=> 10-Formyltetrahydrofolate + H+ (R01655, EC 3.5.4.9). Catalysed by methylenetetrahydrofolate dehydrogenase (NADP+) / methenyltetrahydrofolate cyclohydrolase: HZ989_10915.
* 5,10-Methenyltetrahydrofolate <=> 5,10-Methylenetetrahydrofolate. 5,10-Methylenetetrahydrofolate + NADP+ <=> 5,10-Methenyltetrahydrofolate + NADPH (R01220, EC 1.5.1.5). Catalysed by methylenetetrahydrofolate dehydrogenase (NADP+) / methenyltetrahydrofolate cyclohydrolase: HZ989_10915.
* (2R)-3-Sulfolactate <=> 3-Sulfopyruvate. (2R)-3-Sulfolactate + NAD+ <=> 3-Sulfopyruvate + NADH + H+ (R07136, EC 1.1.1.37). Catalysed by malate dehydrogenase: mdh.
* L-Aspartate <=> 4-Phospho-L-aspartate. ATP + L-Aspartate <=> ADP + 4-Phospho-L-aspartate (R00480, EC 2.7.2.4). Catalysed by aspartate kinase: HZ989_03330.
* 4-Phospho-L-aspartate <=> L-Aspartate 4-semialdehyde. L-Aspartate 4-semialdehyde + Orthophosphate + NADP+ <=> 4-Phospho-L-aspartate + NADPH + H+ (R02291, EC 1.2.1.11). Catalysed by aspartate-semialdehyde dehydrogenase: HZ989_02720.
* 3-Oxopropanoate <=> Acetyl-CoA. 3-Oxopropanoate + CoA + NAD+ <=> Acetyl-CoA + CO2 + NADH + H+ (R00705, EC 1.2.1.18, 1.2.1.27). Catalysed by malonate-semialdehyde dehydrogenase (acetylating) / methylmalonate-semialdehyde dehydrogenase: HZ989_01830.
* 3-Oxopropanoate <=> Acetyl-CoA. 3-Oxopropanoate + CoA + NADP+ <=> Acetyl-CoA + CO2 + NADPH + H+ (R00706, EC 1.2.1.18). Catalysed by malonate-semialdehyde dehydrogenase (acetylating) / methylmalonate-semialdehyde dehydrogenase: HZ989_01830.
* Sulfate <=> Adenylyl sulfate. ATP + Sulfate <=> Diphosphate + Adenylyl sulfate (R00529, EC 2.7.7.4). Catalysed by bifunctional enzyme CysN/CysC: cysC (HZ989_00690); sulfate adenylyltransferase subunit 2: cysD (HZ989_00695).
* Adenylyl sulfate <=> 3'-Phosphoadenylyl sulfate. ATP + Adenylyl sulfate <=> ADP + 3'-Phosphoadenylyl sulfate (R00509, EC 2.7.1.25). Catalysed by bifunctional enzyme CysN/CysC: cysC.
* (Z)-But-2-ene-1,2,3-tricarboxylate <=> (2S,3R)-3-Hydroxybutane-1,2,3-tricarboxylate. (2S,3R)-3-Hydroxybutane-1,2,3-tricarboxylate <=> (Z)-But-2-ene-1,2,3-tricarboxylate + H2O (R04425, EC 4.2.1.99). Catalysed by aconitate hydratase A / 2-methylisocitrate dehydratase: acnA.
* Acetaldehyde <=> Acetate. Acetaldehyde + NAD+ + H2O <=> Acetate + NADH + H+ (R00710, EC 1.2.1.3). Catalysed by aldehyde dehydrogenase (NAD+): HZ989_08825.
* Glycolate <=> Glyoxylate. Glycolate + NAD+ <=> Glyoxylate + NADH + H+ (R00717, EC 1.1.1.26). Catalysed by glyoxylate reductase: HZ989_03590.
* Succinate <=> Succinyl-CoA. Succinyl-CoA + Acetate <=> Acetyl-CoA + Succinate (R10343, EC 2.8.3.18). Catalysed by succinyl-CoA:acetate CoA-transferase: HZ989_04825.
* Fumarate + Acetoacetate <=> 4-Fumarylacetoacetate. Acetoacetate + Fumarate <=> 4-Fumarylacetoacetate + H2O (R01364, EC 3.7.1.2). Catalysed by fumarylacetoacetate (FAA) hydrolase: HZ989_00740.
* (S)-Malate <=> Glyoxylate. (S)-Malate + CoA <=> Acetyl-CoA + H2O + Glyoxylate (R00472, EC 2.3.3.9). Catalysed by malate synthase: HZ989_00345.
* Pyruvate <=> Phosphoenolpyruvate. ATP + Pyruvate <=> ADP + Phosphoenolpyruvate (R00200, EC 2.7.1.40). Catalysed by pyruvate kinase: pyk (HZ989_04640).
* Phosphonoacetaldehyde <=> Acetaldehyde. Phosphonoacetaldehyde + H2O <=> Acetaldehyde + Orthophosphate (R00747, EC 3.11.1.1). Catalysed by phosphonoacetaldehyde hydrolase: HZ989_11345.

This pathway is Microbial metabolism in diverse environments - Brevundimonas sp. AJA228-03.
KEGG pathway brea01120
Class: Pathway map
